Aminobenzoate degradation in Acidaminococcus fermentans DSM 20731
Subsystem of Acidaminococcus fermentans DSM 20731 (complicatedZ/CGP), a genome-scale metabolic model of Acidaminococcus fermentans DSM 20731. It holds 22 reactions and 11 genes.
The model file names no subsystems; reactions are grouped by the subsystem or pathway that their identifiers have in BiGG, VMH, KEGG or MetaCyc, so a group may be only a fragment of its pathway.

1. 4-Nitrophenyl phosphate phosphohydrolase, EC 3.1.3.1, 3.1.3.2, 3.1.3.41
   4-nitrophenyl phosphate(2-) + Water -> proton + hydrogenphosphate + 4-Hydroxynitrobenzene, p-Nitrophenol  (cytosol)
   Genes: g.2555.peg.252

2. Acylamide aminohydrolase, EC 3.5.1.4
   Benzamide + Water -> benzoate + Ammonium  (cytosol)
   Genes: 349741.23.peg.2520

3. 4-aminobenzoate,NADPH:oxygen oxidoreductase (1-hydroxylating, decarboxylating)
   4-Aminobenzoate + 2 proton + Nicotinamide adenine dinucleotide phosphate - reduced + O2 -> 4-Aminophenol + Carbon dioxide + Water + Nicotinamide adenine dinucleotide phosphate  (cytosol)
   Genes: ECL_00750

4. 4-aminobenzoate,NADH:oxygen oxidoreductase (1-hydroxylating, decarboxylating)
   4-Aminobenzoate + 2 proton + Nicotinamide adenine dinucleotide - reduced + O2 -> 4-Aminophenol + Carbon dioxide + Water + Nicotinamide adenine dinucleotide  (cytosol)
   Genes: ECL_00750

5. 4 Hydroxybenzaldehyde NADP oxidoreductase
   4-Hydroxybenzaldehyde (iJN746) + Water + Nicotinamide adenine dinucleotide phosphate -> 4-hydroxybenzoate + 2 proton + Nicotinamide adenine dinucleotide phosphate - reduced  (cytosol)
   Genes: WP_004638522.1

6. Phenolic phosphate Hydrolase
   4-hydroxybenzoate + 2 proton + hydrogenphosphate -> Carbon dioxide + Water + Phenylphosphate  (cytosol)
   Genes: WP_042874297.1

7. Phenolic phosphate Hydrolase
   Carbon dioxide + Water + Phenylphosphate -> 4-hydroxybenzoate + 2 proton + hydrogenphosphate  (cytosol)
   Genes: WP_042874297.1

8. 4 hydroxybenzoate carboxy lyase phenol forming
   4-hydroxybenzoate + proton -> Carbon dioxide + Phenol  (cytosol)
   Genes: g.2555.peg.1729

9. 4 hydroxybenzoate carboxy lyase phenol forming
   Carbon dioxide + Phenol -> 4-hydroxybenzoate + proton  (cytosol)
   Genes: g.2555.peg.1729

10. 4-hydroxybenzaldehyde:NAD+ oxidoreductase
   4-Hydroxybenzaldehyde (iJN746) + Water + Nicotinamide adenine dinucleotide -> 4-hydroxybenzoate + 2 proton + Nicotinamide adenine dinucleotide - reduced  (cytosol)

11. benzoylformate carboxy-lyase
   Benzoylformate + proton -> Benzaldehyde + Carbon dioxide  (cytosol)
   Genes: ECOLC_RS09855

12. benzoylformate carboxy-lyase
   Benzaldehyde + Carbon dioxide -> Benzoylformate + proton  (cytosol)
   Genes: ECOLC_RS09855

13. 3-(hydroxyamino)phenol hydroxymutase
   3-Hydroxyaminophenol -> Aminohydroquinone  (cytosol)
   Genes: WP_002512630.1

14. 3-(hydroxyamino)phenol hydroxymutase
   Aminohydroquinone -> 3-Hydroxyaminophenol  (cytosol)
   Genes: WP_002512630.1

15. 4-Hydroxybenzoylformate carboxy-lyase
   4-Hydroxybenzoylformate + proton -> 4-Hydroxybenzaldehyde (iJN746) + Carbon dioxide  (cytosol)
   Genes: ECOLC_RS09855

16. 4-Hydroxybenzoylformate carboxy-lyase
   4-Hydroxybenzaldehyde (iJN746) + Carbon dioxide -> 4-Hydroxybenzoylformate + proton  (cytosol)
   Genes: ECOLC_RS09855

17. Dihydrophloroglucinol hydrolase
   Dihydrophloroglucinol + Water -> 3-Hydroxy-5-oxohexanoate + proton  (cytosol)
   Genes: M018_RS0112035

18. Dihydrophloroglucinol hydrolase
   3-Hydroxy-5-oxohexanoate + proton -> Dihydrophloroglucinol + Water  (cytosol)
   Genes: M018_RS0112035

19. Paraoxon Hydrolase
   Water + Paraoxon -> 4-nitrophenolate + Diethylphosphoric acid + proton  (cytosol)
   Genes: WP_010738808.1 or I581_RS07700

20. Paraoxon Hydrolase
   4-nitrophenolate + Diethylphosphoric acid + proton -> Water + Paraoxon  (cytosol)
   Genes: WP_010738808.1 or I581_RS07700

21. Parathion Hydrolase
   4-nitrophenolate + Diethylthiophosphoric acid + proton -> Water + Parathion  (cytosol)
   Genes: I581_RS07700 or WP_010738808.1

22. Parathion Hydrolase
   Water + Parathion -> 4-nitrophenolate + Diethylthiophosphoric acid + proton  (cytosol)
   Genes: I581_RS07700 or WP_010738808.1

Genes: g.2555.peg.252, WP_004638522.1, 349741.23.peg.2520, ECL_00750, ECOLC_RS09855, WP_002512630.1, M018_RS0112035, WP_042874297.1, g.2555.peg.1729, WP_010738808.1, I581_RS07700